Thiamine metabolism in Pseudomonas aeruginosa 213BR
Subsystem of AGORA2 Pseudomonas aeruginosa 213BR, a genome-scale metabolic model of Pseudomonas aeruginosa 213BR, version 2.01. It holds 13 reactions and 20 genes.
Reactions are grouped by the subsystem they have in other AGORA2 strains.

reaction | equation | compartment | EC | gene rule | PMID
AHMMPS: 4-amino-5-hydroxymethyl-2-methylpyrimidine synthetase | 5-amino-1-(5-phospho-D-ribosyl)imidazole + H2O -> 4-Amino-5-hydroxymethyl-2-methylpyrimidine + glycolaldehyde + 0.5 O2 + phosphate | cytoplasm | - | IAK_RS0128300 | -
HMPK1: hydroxymethylpyrimidine kinase (ATP) | 4-Amino-5-hydroxymethyl-2-methylpyrimidine + ATP -> 4-Amino-2-methyl-5-phosphomethylpyrimidine + ADP + H+ | cytoplasm | 2.7.1.49 | IAK_RS0122510 | -
PMPK: phosphomethylpyrimidine kinase | 4-Amino-2-methyl-5-phosphomethylpyrimidine + ATP -> 2-Methyl-4-amino-5-hydroxymethylpyrimidine diphosphate + ADP | cytoplasm | 2.7.4.7 | 1051004.3.4500_18.peg | -
TMPPP: thiamine-phosphate diphosphorylase | 2-Methyl-4-amino-5-hydroxymethylpyrimidine diphosphate + 4-Methyl-5-(2-phosphoethyl)-thiazole + H+ -> Diphosphate + Thiamin monophosphate | cytoplasm | 2.5.1.3 | IAK_RS0122515 | -
TMPK: thiamine-phosphate kinase | ATP + Thiamin monophosphate -> ADP + Thiamine diphosphate | cytoplasm | 2.7.4.16 | IAK_RS0122885 or WP_003454180.1 | -
TMPPP_1: Thiamine-phosphate diphosphorylase | 2-Methyl-4-amino-5-hydroxymethylpyrimidine diphosphate + 4-Methyl-5-[2-(phosphonooxy)ethyl]-1,3-thiazole-2-carboxylate + 2 H+ <-> CO2 + Diphosphate + Thiamin monophosphate | cytoplasm | - | 1051004.3.4501_5.peg | -
AMPMS2: 4-amino-2-methyl-5-phosphomethylpyrimidine synthetase | 5-amino-1-(5-phospho-D-ribosyl)imidazole + H2O + NAD+ -> 4-Amino-2-methyl-5-phosphomethylpyrimidine + 2 Formate + 3 H+ + NADH | cytoplasm | - | - | -
AMPMS3: 4-amino-2-methyl-5-phosphomethylpyrimidine synthetase | 5-amino-1-(5-phospho-D-ribosyl)imidazole + S-Adenosyl-L-methionine -> 4-Amino-2-methyl-5-phosphomethylpyrimidine + carbon monoxide + 5-Deoxyadenosine + Formate + 2 H+ + L-methionine | cytoplasm | - | 1051004.3.5642_16.peg | -
GLYO: Glycine oxidase | Glycine + O2 -> Hydrogen peroxide + Iminoglycine | cytoplasm | 1.4.3.19 | 1051004.3.5196.peg | -
DXYTST: Thiazole synthase | 1-deoxy-D-xylulose 5-phosphate + Iminoglycine + Thiocarboxy-[ThiS protein] <-> 2-[(2R,5Z)-2-Carboxy-4-methylthiazol-5(2H)-ylidene]ethyl phosphate + 2 H2O + H+ + [ThiS protein] | cytoplasm | - | 1051004.3.400.peg | -
GLYO1: Glycine oxidase | Glycine + H2O + O2 -> glyoxylate + Hydrogen peroxide + Ammonium | cytoplasm | 1.4.3.19, 1.4.3.3 | WP_003119424.1 or IAK_RS0126045 | -
THII: tRNA uracil 4-sulfurtransferase | Adenylyl-[ThiS protein] + S-sulfanylcysteine-[IscS protein] + NADPH <-> AMP + HS-[IscS protein] + NADP+ + Thiocarboxy-[ThiS protein] | cytoplasm | - | 1051004.3.5795_15.peg | -
THZPSN: thiazole phosphate synthesis | ATP + L-cysteine + 1-deoxy-D-xylulose 5-phosphate + L-tyrosine -> 4-Hydroxy-benzyl alcohol + 4-Methyl-5-(2-phosphoethyl)-thiazole + L-alanine + AMP + CO2 + H2O + H+ + Diphosphate | cytoplasm | - | unknown gene and (WP_019726594.1 or IAK_RS0117365 or IAK_RS0104220 or IAK_RS0110990) and unknown genes and IAK_RS0101955 and (IAK_RS0101950 or WP_003084514.1) | -

Genes: IAK_RS0128300, 1051004.3.5642_16.peg, 1051004.3.400.peg, 1051004.3.5196.peg, WP_003119424.1, IAK_RS0126045, IAK_RS0122510, 1051004.3.4500_18.peg, 1051004.3.5795_15.peg, WP_019726594.1, IAK_RS0117365, IAK_RS0104220, IAK_RS0110990, IAK_RS0101955, IAK_RS0101950, WP_003084514.1, IAK_RS0122885, WP_003454180.1, IAK_RS0122515, 1051004.3.4501_5.peg